One subsystem of akk_GCF_000020225.1 (Zhangjyfree/fast-mic-manuscript), a genome-scale metabolic model of an organism or community that the file does not name: 3 reactions and 1 gene.

1. Succinyl-CoA:glycine C-succinyl-transferase(decarboxylating), EC 2.3.1.37
   H+ + Glycine + Succinyl-CoA -> CO2 + 5-Aminolevulinate + CoA  (cytosol)
   Genes: NC_010655_1_1393

2. Succinyl-CoA:glycine C-succinyl-transferase(decarboxylating), EC 2.3.1.37
   Glycine + Succinyl-CoA <-> CoA + 2-Amino-3-oxoadipate  (cytosol)
   Genes: NC_010655_1_1393

3. Succinyl-CoA:glycine C-succinyl-transferase(decarboxylating), EC 2.3.1.37
   H+ + 2-Amino-3-oxoadipate -> CO2 + 5-Aminolevulinate  (cytosol)
   Genes: NC_010655_1_1393

Subsystem: 2-amino-3-hydroxycyclopent-2-enone biosynthesis